One subsystem of EMBL GEMs Lachnospiraceae bacterium KH1P17, a genome-scale metabolic model of Lachnospiraceae bacterium KH1P17: 3 reactions and 2 genes.
The model file names no subsystems; reactions are grouped by the subsystem or pathway that their identifiers have in BiGG, VMH, KEGG or MetaCyc, so a group may be only a fragment of its pathway.

1. L-2,3,4,5-tetrahydrodipicolinate N2-acetyltransferase, EC 2.3.1.89
   Acetyl-CoA + H2O + 2,3,4,5-Tetrahydrodipicolinate → Coenzyme A + N-Acetyl-L-2-amino-6-oxopimelate  (cytosol)
   Genes: WP_079483106.1

2. E N-acetyl-L,L-diaminopimelate aminotransferase, EC 2.6.1.-
   L-Glutamate + N-Acetyl-L-2-amino-6-oxopimelate ⇌ 2-Oxoglutarate + N6-Acetyl-LL-2,6-diaminoheptanedioate  (cytosol)
   Genes: WP_079483244.1

3. N-acetyl-L,L-diaminopimelate deacetylase, EC 3.5.1.47
   H2O + N6-Acetyl-LL-2,6-diaminoheptanedioate ⇌ LL-2,6-Diaminoheptanedioate + Acetate  (cytosol)

Genes: WP_079483244.1, WP_079483106.1

Subsystem: Lysine biosynthesis